One subsystem of Path2Models BMID000000142560, a genome-scale metabolic model of Bifidobacterium animalis subsp. lactis B420: 1 reaction and 1 gene.
The model assigns no subsystems; reactions are grouped by the KEGG pathway of their KEGG reaction, so a group may be only a fragment of its pathway. Arrows are two-way because the pipeline did not curate directions.

1. delta2-isopentenyl-diphosphate:tRNA isopentenyltransferase, EC 2.5.1.75, 2.5.1.8
   Dimethylallyl diphosphate + polynucleotide <-> diphosphate(3-) + tRNA containing 6-isopentenyladenosine  (intracellular)
   Genes: W7Y_1120
   KEGG R01122

Subsystem: Zeatin biosynthesis